# Pentose and glucuronate interconversions - Paenibacillus mucilaginosus K02
KEGG pathway pmw00040
Organism: Paenibacillus mucilaginosus K02 (Prokaryotes > Bacteria > Bacilli > Paenibacillus)
Derived from the reference map by orthology, which does not show that the pathway is active here.
Class: Metabolism > Carbohydrate metabolism

[Reactions]
* UDP-glucose <=> UDP-glucuronate. UDP-glucose + H2O + 2 NAD+ <=> UDP-glucuronate + 2 NADH + 2 H+ (R00286, EC 1.1.1.22). Catalysed by UDPglucose 6-dehydrogenase: B2K_04305, B2K_32090.
* beta-D-Glucuronoside => D-Glucuronate. H2O + beta-D-Glucuronoside <=> D-Glucuronate + Alcohol (R01478, EC 3.2.1.31). Catalysed by beta-glucuronidase: B2K_10130, B2K_10575, B2K_19045, B2K_18160.
* Xylitol <=> D-Xylulose. Xylitol + NAD+ <=> D-Xylulose + NADH + H+ (R01896, EC 1.1.1.14, 1.1.1.9). Catalysed by L-iditol 2-dehydrogenase: B2K_12040, B2K_11890; D-xylulose reductase: B2K_11180.
* D-Xylulose <=> D-Xylulose 5-phosphate. ATP + D-Xylulose <=> ADP + D-Xylulose 5-phosphate (R01639, EC 2.7.1.17). Catalysed by xylulokinase: B2K_09730.
* Pectin => Pectate. Pectin + n H2O <=> n Methanol + Pectate (R02362, EC 3.1.1.11). Catalysed by pectinesterase: B2K_07045, B2K_29710, B2K_34060.
* D-Glucose 1-phosphate => UDP-glucose. UTP + D-Glucose 1-phosphate <=> Diphosphate + UDP-glucose (R00289, EC 2.7.7.9). Catalysed by UTP--glucose-1-phosphate uridylyltransferase: B2K_04250, B2K_27215, B2K_32120, B2K_32175.
* D-Glucuronate <=> D-Fructuronate (R01482, EC 5.3.1.12). Catalysed by glucuronate isomerase: B2K_27020.
* D-Mannonate <=> 2-Dehydro-3-deoxy-D-gluconate. D-Mannonate <=> 2-Dehydro-3-deoxy-D-gluconate + H2O (R05606, EC 4.2.1.8). Catalysed by mannonate dehydratase: B2K_11980.
* D-Galacturonate <=> D-Tagaturonate (R01983, EC 5.3.1.12). Catalysed by glucuronate isomerase: B2K_27020.
* D-Altronate => 2-Dehydro-3-deoxy-D-gluconate. D-Altronate <=> 2-Dehydro-3-deoxy-D-gluconate + H2O (R01540, EC 4.2.1.7). Catalysed by altronate dehydratase small subunit: B2K_07240; altronate dehydratase large subunit: B2K_07245.
* L-Xylulose <=> L-Xylulose 1-phosphate. ATP + L-Xylulose <=> ADP + L-Xylulose 1-phosphate (R01902, EC 2.7.1.5). Catalysed by rhamnulokinase: B2K_29505.
* L-Xylulose <=> L-Lyxose (R01906, EC 5.3.1.-). Catalysed by L-rhamnose isomerase / sugar isomerase: B2K_29510.
* D-Xylose => D-Xylonolactone. D-Xylose + NAD+ <=> D-Xylonolactone + NADH + H+ (R01429, EC 1.1.1.121, 1.1.1.175). Catalysed by D-xylose 1-dehydrogenase (NADP+, D-xylono-1,5-lactone-forming): B2K_16730.
* D-Xylonate <=> 2-Dehydro-3-deoxy-D-xylonate. D-Xylonate <=> 2-Dehydro-3-deoxy-D-xylonate + H2O (R02429, EC 4.2.1.82). Catalysed by xylonate dehydratase: B2K_12095.
* 2-Dehydro-3-deoxy-D-xylonate => 2,5-Dioxopentanoate. 2-Dehydro-3-deoxy-D-xylonate <=> 2,5-Dioxopentanoate + H2O (R09186, EC 4.2.1.141). Catalysed by 2-dehydro-3-deoxy-D-arabinonate dehydratase: B2K_12085.
* 2,5-Dioxopentanoate => 2-Oxoglutarate. 2,5-Dioxopentanoate + NAD+ + H2O <=> 2-Oxoglutarate + NADH + H+ (R11768, EC 1.2.1.-). Catalysed by alpha-ketoglutaric semialdehyde dehydrogenase: B2K_30060, B2K_12090.
* D-Xylose => D-Xylonolactone. D-Xylose + NADP+ <=> D-Xylonolactone + NADPH + H+ (R01430, EC 1.1.1.179). Catalysed by D-xylose 1-dehydrogenase (NADP+, D-xylono-1,5-lactone-forming): B2K_16730.
* D-Xylose <=> D-Xylulose (R01432, EC 5.3.1.5). Catalysed by xylose isomerase: B2K_33680.
* Pectate => 4-(4-Deoxy-alpha-D-gluc-4-enuronosyl)-D-galacturonate. Pectate <=> 4-(4-Deoxy-alpha-D-gluc-4-enuronosyl)-D-galacturonate + Pectate (R02361, EC 4.2.2.2). Catalysed by pectate lyase: B2K_01955, B2K_03885, B2K_05465, B2K_21125; pectate lyase C: B2K_01935.
* 5-Dehydro-4-deoxy-D-glucuronate <=> (4S)-4,6-Dihydroxy-2,5-dioxohexanoate (R04383, EC 5.3.1.17). Catalysed by 4-deoxy-L-threo-5-hexosulose-uronate ketol-isomerase: B2K_31420.
* 4-Deoxy-L-threo-hex-4-enopyranuronate <=> 5-Dehydro-4-deoxy-D-glucuronate (R13196, EC 4.2.99.25). Catalysed by unsaturated pyranuronate lyase: B2K_32330.
* 2-Dehydro-3-deoxy-D-gluconate <=> (4S)-4,6-Dihydroxy-2,5-dioxohexanoate. 2-Dehydro-3-deoxy-D-gluconate + NAD+ <=> (4S)-4,6-Dihydroxy-2,5-dioxohexanoate + NADH + H+ (R01542, EC 1.1.1.127). Catalysed by 2-dehydro-3-deoxy-D-gluconate 5-dehydrogenase: B2K_02560, B2K_19560.
* D-Tagaturonate <=> D-Fructuronate (R11624, EC 5.1.2.7). Catalysed by tagaturonate epimerase: B2K_14420.
* D-Ribulose 5-phosphate <=> D-Xylulose 5-phosphate (R01529, EC 5.1.3.1). Catalysed by ribulose-phosphate 3-epimerase: B2K_27100.
* D-Arabinose <=> D-Ribulose (R01577, EC 5.3.1.3). Catalysed by L-fucose/D-arabinose isomerase: fucI (B2K_21345).
* D-Ribulose <=> D-Ribulose 5-phosphate. ATP + D-Ribulose <=> ADP + D-Ribulose 5-phosphate (R01526, EC 2.7.1.16). Catalysed by L-ribulokinase: B2K_09170.
* D-Ribulose 1-phosphate <=> Glycerone phosphate + Glycolaldehyde (R12696, EC 4.1.2.17). Catalysed by L-fuculose-phosphate aldolase: B2K_29530.
* L-Arabinose <=> L-Ribulose (R01761, EC 5.3.1.4). Catalysed by L-arabinose isomerase: B2K_14070.
* L-Ribulose <=> L-Ribulose 5-phosphate. ATP + L-Ribulose <=> ADP + L-Ribulose 5-phosphate (R02439, EC 2.7.1.16). Catalysed by L-ribulokinase: B2K_09170.
* L-Ribulose 5-phosphate <=> L-Xylulose 5-phosphate (R03244, EC 5.1.3.22). Catalysed by L-ribulose-5-phosphate 3-epimerase: B2K_32995, B2K_33000.
* L-Ribulose 5-phosphate <=> D-Xylulose 5-phosphate (R05850, EC 5.1.3.4). Catalysed by L-ribulose-5-phosphate 4-epimerase: sgbE (B2K_09165).
